# Riboflavin metabolism - Listeria monocytogenes WSLC1001 (serotype 1/2a)
KEGG pathway lmow00740
Organism: Listeria monocytogenes WSLC1001 (serotype 1/2a) (Prokaryotes > Bacteria > Bacilli > Listeria)
Projected from a reference pathway through KEGG orthologs, so not all of it need apply to this organism.
Class: Metabolism > Metabolism of cofactors and vitamins

Reactions
5-Amino-6-(5'-phospho-D-ribitylamino)uracil => 5-Amino-6-(1-D-ribitylamino)uracil. 5-Amino-6-(5'-phospho-D-ribitylamino)uracil + H2O <=> 5-Amino-6-(1-D-ribitylamino)uracil + Orthophosphate (R07280, EC 3.1.3.104). Catalysed by 5-amino-6-(5-phospho-D-ribitylamino)uracil phosphatase: AX10_05605.
Riboflavin => FMN. ATP + Riboflavin <=> ADP + FMN (R00549, EC 2.7.1.26). Catalysed by riboflavin kinase / FMN adenylyltransferase: AX10_00720.
FMN => FAD. ATP + FMN <=> Diphosphate + FAD (R00161, EC 2.7.7.2). Catalysed by riboflavin kinase / FMN adenylyltransferase: AX10_00720.
FMN => Reduced FMN. Reduced FMN + NAD+ <=> FMN + NADH + H+ (R05705, EC 1.5.1.39). Catalysed by FMN reductase [NAD(P)H]: AX10_04815.
FMN => Reduced FMN. Reduced FMN + NADP+ <=> FMN + NADPH + H+ (R05706, EC 1.5.1.38, 1.5.1.39). Catalysed by FMN reductase: AX10_05730; FMN reductase (NADPH): AX10_13245; FMN reductase [NAD(P)H]: AX10_04815.
Dimethylallyl diphosphate => Dimethylallyl phosphate. Dimethylallyl diphosphate + H2O <=> Dimethylallyl phosphate + Orthophosphate (R12896, EC 3.6.1.-). Catalysed by ADP-ribose diphosphatase: AX10_04065.
Prenol => Dimethylallyl phosphate. Prenol + ATP <=> Dimethylallyl phosphate + ADP (R12897, EC 2.7.1.-). Catalysed by hydroxyethylthiazole kinase: AX10_10140.
